Cardiolipin Biosynthesis CL(18:0/18:4(6Z,9Z,12Z,15Z)/18:0/22:5(7Z,10Z,13Z,16Z,19Z)) (SMP0212848)

Organism: Homo sapiens
Category: Metabolite Pathway / Metabolic

Summary
Cardiolipin (CL) is an important component of the inner mitochondrial membrane where it constitutes about 20% of the total lipid composition. It is essential for the optimal function of numerous enzymes that are involved in mitochondrial energy metabolism (Wikipedia). Cardiolipin biosynthesis occurs mainly in the mitochondria, but there also exists an alternative synthesis route for CDP-diacylglycerol that takes place in the endoplasmic reticulum. This second route may supplement this pathway. All membrane-localized enzymes are coloured dark green in the image. First, dihydroxyacetone phosphate (or glycerone phosphate) from glycolysis is used by the cytosolic enzyme glycerol-3-phosphate dehydrogenase [NAD(+)] to synthesize sn-glycerol 3-phosphate. Second, the mitochondrial outer membrane enzyme glycerol-3-phosphate acyltransferase esterifies an acyl-group to the sn-1 position of sn-glycerol 3-phosphate to form 1-acyl-sn-glycerol 3-phosphate (lysophosphatidic acid or LPA). Third, the enzyme 1-acyl-sn-glycerol-3-phosphate acyltransferase converts LPA into phosphatidic acid (PA or 1,2-diacyl-sn-glycerol 3-phosphate) by esterifying an acyl-group to the sn-2 position of the glycerol backbone. PA is then transferred to the inner mitochondrial membrane to continue cardiolipin synthesis. Fourth, magnesium-dependent phosphatidate cytidylyltransferase catalyzes the conversion of PA into CDP-diacylglycerol. Fifth, CDP-diacylglycerol--glycerol-3-phosphate 3-phosphatidyltransferase synthesizes phosphatidylglycerophosphate (PGP). Sixth, phosphatidylglycerophosphatase and protein-tyrosine phosphatase dephosphorylates PGP to form phosphatidylglycerol (PG). Last, cardiolipin synthase catalyzes the synthesis of cardiolipin by transferring a phosphatidyl group from a second CDP-diacylglycerol to PG. It requires a divalent metal cation cofactor.

Proteins
Glycerol-3-phosphate dehydrogenase [NAD(+)], cytoplasmic (GPD1, P21695); 1-Acyl-sn-glycerol-3-phosphate acyltransferase epsilon (AGPAT5, Q9NUQ2); Phosphatidate cytidylyltransferase 2 (CDS2, O95674); CDP-diacylglycerol--glycerol-3-phosphate 3-phosphatidyltransferase, mitochondrial (PGS1, Q32NB8); Phosphatidylglycerophosphatase and protein-tyrosine phosphatase 1 (PTPMT1, Q8WUK0); Cardiolipin synthase (CRLS1, Q9UJA2); Glycerol-3-phosphate acyltransferase

Genes in the diagram
GPAM

Metabolites
CDP-DG(18:0/22:5(7Z,10Z,13Z,16Z,19Z)); Coenzyme A; Cytidine monophosphate; Cytidine triphosphate; Dihydroxyacetone phosphate; Glycerol 3-phosphate; Heptadecanoyl-CoA; Hydrogen Ion; LysoPA(18:0/0:0); NAD; NADH; PA(18:0/18:4(6Z,9Z,12Z,15Z)); PG(16:0/16:0); Phosphate; Pyrophosphate; Stearidonoyl-CoA; Water

Reactions among these elements
1. Dihydroxyacetone phosphate + NADH => Glycerol 3-phosphate + NAD; catalyst: Glycerol-3-phosphate dehydrogenase [NAD(+)], cytoplasmic (GPD1)
2. LysoPA(18:0/0:0) + Stearidonoyl-CoA => Coenzyme A + PA(18:0/18:4(6Z,9Z,12Z,15Z)); catalyst: 1-Acyl-sn-glycerol-3-phosphate acyltransferase epsilon

References
PMID 16678169, PMID 21173190, PMID 22409430, PMID 18238778, PMID 16460752, PMID 24549054, PMID 7772607, PMID 14702039, PMID 17974005